Nicotinate and nicotinamide metabolism in an organism or community that the file does not name
Subsystem of SRR9275234.asm1 (Gibbons-Lab/2021_microbiome_course_data), a genome-scale metabolic model of an organism or community that the file does not name. It holds 3 reactions and 3 genes.
The model file names no subsystems; reactions are grouped by the subsystem or pathway that their identifiers have in BiGG, VMH, KEGG or MetaCyc, so a group may be only a fragment of its pathway.

- L-Aspartate + Nicotinamide adenine dinucleotide -> 2 H+ + Iminoaspartate + Nicotinamide adenine dinucleotide - reduced in the cytosol. L-aspartate oxidase (EC 1.4.1.21), encoded by k141_81_20 or k141_892_8.
- L-Aspartate + Nicotinamide adenine dinucleotide phosphate -> 2 H+ + Iminoaspartate + Nicotinamide adenine dinucleotide phosphate - reduced in the cytosol. L-aspartate oxidase (EC 1.4.1.21), encoded by k141_81_20 or k141_892_8.
- H+ + Nicotinate + 5-Phospho-alpha-D-ribose 1-diphosphate <-> Nicotinate D-ribonucleotide + Diphosphate in the cytosol. NAPRTase (rev) (EC 2.4.2.11), encoded by k141_765_1.